BP (cumbof/muODE): urea cycle
Organism: an organism or community that the file does not name
5 reactions and 5 genes.

1. Carbon-dioxide:ammonia ligase (ADP-forming,carbamate-phosphorylating), EC 6.3.4.16
   CO2 + H2O + 2 ATP + NH3 => 3 H+ + 2 ADP + Phosphate + Carbamoylphosphate  (cytosol)
   Genes: ABXX02000001_1_31
   KEGG R00149; MetaNetX MNXR96884

2. Carbamoyl-phosphate:L-ornithine carbamoyltransferase, EC 2.1.3.3
   Carbamoylphosphate + Ornithine => H+ + Phosphate + Citrulline  (cytosol)
   Genes: ABXX02000003_1_361
   KEGG R01398; MetaNetX MNXR102137

3. L-Citrulline:L-aspartate ligase (AMP-forming), EC 6.3.4.5
   ATP + L-Aspartate + Citrulline => 2 H+ + AMP + PPi + L-Argininosuccinate  (cytosol)
   Genes: ABXX02000003_1_359
   MetaNetX MNXR95949

4. 2-(Nomega-L-arginino)succinate arginine-lyase (fumarate-forming), EC 4.3.2.1
   L-Argininosuccinate <=> Fumarate + L-Arginine  (cytosol)
   Genes: ABXX02000003_1_358
   MetaNetX MNXR95948

5. rxn07456, EC 6.3.5.5
   2 ATP + NH3 + H2CO3 => 2 H+ + 2 ADP + Phosphate + Carbamoylphosphate  (cytosol)
   Genes: ABXX02000001_1_31 and ABXX02000001_1_32
   KEGG R07641; MetaNetX MNXR96486